Nicotinate and nicotinamide metabolism in Francisella cf. novicida (strain 3523)
Subsystem of Path2Models BMID000000142587, a genome-scale metabolic model of Francisella cf. novicida (strain 3523). It holds 14 reactions and 9 genes.
The model assigns no subsystems; reactions are grouped by the KEGG pathway of their KEGG reaction, so a group may be only a fragment of its pathway. Arrows are two-way because the pipeline did not curate directions.

reaction | equation | compartment | EC | gene rule | PMID
L-aspartate:oxygen oxidoreductase | H(+) + hydrogen peroxide + Iminoaspartate <=> dioxygen + L-aspartate(1-) | intracellular | 1.4.3.16 | FN3523_0645 | -
L-aspartate:NADP+ oxidoreductase (deaminating) | H(+) + H(+) + Iminoaspartate + NADPH <=> L-aspartate(1-) + NADP(+) | intracellular | 1.4.1.21 | FN3523_0645 | -
L-aspartate:NAD+ oxidoreductase (deaminating) | H(+) + H(+) + NADH(2-) + Iminoaspartate <=> L-aspartate(1-) + NAD(+) | intracellular | 1.4.1.21 | FN3523_0645 | -
deamido-NAD+:ammonia ligase (AMP-forming) | H(+) + diphosphate(3-) + AMP + NAD(+) <=> NH4(+) + ATP + deamido-NAD(2-) | intracellular | 6.3.1.5, 6.3.5.1 | FN3523_1348 | -
ATP:nicotinamide-nucleotide adenylyltransferase | H(+) + nicotinate beta-D-ribonucleotide + ATP <=> diphosphate(3-) + deamido-NAD(2-) | intracellular | 2.7.7.1, 2.7.7.18 | FN3523_0438 | -
Deamido-NAD+:L-glutamine amido-ligase (AMP-forming) | H2O + ATP + deamido-NAD(2-) + L-glutamine zwitterion <=> H(+) + diphosphate(3-) + AMP + NAD(+) + L-glutamate | intracellular | 6.3.1.5, 6.3.5.1 | FN3523_1348 | -
ATP:nicotinamide-nucleotide adenylyltransferase | H(+) + ATP + beta-nicotinamide D-ribonucleotide <=> diphosphate(3-) + NAD(+) | intracellular | 2.7.7.1, 2.7.7.18 | FN3523_0438 | -
ATP:NAD+ 2'-phosphotransferase | H(+) + NADP(+) + ADP <=> ATP + NAD(+) | intracellular | 2.7.1.23 | FN3523_1461 or FN3523_0672 | -
NADPH:NAD+ oxidoreductase | NADPH + NAD(+) <=> NADH(2-) + NADP(+) | intracellular | 1.6.1.1, 1.6.1.2 | FN3523_0672 or FN3523_1461 | -
Nicotinate-nucleotide:pyrophosphate phosphoribosyltransferase (carboxylating) | 2 H(+) + 5-phosphoribosyl diphosphate + quinolinate(2-) <=> diphosphate(3-) + CO(2) + nicotinate beta-D-ribonucleotide | intracellular | 2.4.2.19 | FN3523_0644 | -
Nicotinate D-ribonucleotide:diphosphate phosphoribosyltransferase | H(+) + nicotinate + 5-phosphoribosyl diphosphate <=> diphosphate(3-) + nicotinate beta-D-ribonucleotide | intracellular | 2.4.2.11 | FN3523_1509 | -
glycerone phosphate:iminosuccinate alkyltransferase (cyclizing) | Iminoaspartate + glycerone phosphate <=> 2 H2O + quinolinate(2-) + phosphate | intracellular | 2.5.1.72 | FN3523_0643 | -
Nicotinate D-ribonucleoside:orthophosphate ribosyltransferase | H(+) + nicotinate + alpha-D-ribose 1-phosphate(2-) <=> beta-D-ribosylnicotinate + phosphate | intracellular | 2.4.2.1 | FN3523_0618 | -
N-Ribosylnicotinamide:orthophosphate ribosyltransferase | H(+) + nicotinamide + alpha-D-ribose 1-phosphate(2-) <=> beta-nicotinamide D-riboside + phosphate | intracellular | 2.4.2.1 | FN3523_0618 | -

Genes: FN3523_0645, FN3523_0643, FN3523_0644, FN3523_0618, FN3523_0438, FN3523_1348, FN3523_1509, FN3523_1461, FN3523_0672